One subsystem of AGORA2 Enterococcus faecalis B1623, a genome-scale metabolic model of Enterococcus faecalis B1623, version 2.01: 174 reactions and 183 genes (part 2 of 2).

- ATP [cytosol] + Glycylphenylalanine [extracellular space] + H2O [cytosol] -> ADP [cytosol] + Glycylphenylalanine [cytosol] + H+ [cytosol] + phosphate [cytosol]. Glycyl-L-phenylalanine transport via ABC system, encoded by (S9C_RS10635 or S9C_RS05475) or (S9C_RS05465 or S9C_RS10625) or (S9C_RS05480 or S9C_RS10630) or (S9C_RS18965 or S9C_RS19930 or S9C_RS06790 or S9C_RS05345 or S9C_RS20245 or S9C_RS14950 or S9C_RS13640 or S9C_RS05150 or S9C_RS05460 or S9C_RS11435 or S9C_RS10610 or S9C_RS20840 or S9C_RS10155 or S9C_RS19925).
- ATP [cytosol] + Glycylproline [extracellular space] + H2O [cytosol] -> ADP [cytosol] + Glycylproline [cytosol] + H+ [cytosol] + phosphate [cytosol]. Glycyl-L-proline transport via ABC system, encoded by (S9C_RS05475 or S9C_RS10635) or (S9C_RS05465 or S9C_RS10625) or (S9C_RS10630 or S9C_RS05480) or (S9C_RS20840 or S9C_RS10155 or S9C_RS19925 or S9C_RS11435 or S9C_RS10610 or S9C_RS14950 or S9C_RS20245 or S9C_RS13640 or S9C_RS05150 or S9C_RS05460 or S9C_RS19930 or S9C_RS05345 or S9C_RS06790 or S9C_RS18965).
- ATP [cytosol] + Glycyl-L-tyrosine [extracellular space] + H2O [cytosol] -> ADP [cytosol] + Glycyl-L-tyrosine [cytosol] + H+ [cytosol] + phosphate [cytosol]. Glycyl-L-tyrosine transport via ABC system, encoded by (S9C_RS10635 or S9C_RS05475) or (S9C_RS05465 or S9C_RS10625) or (S9C_RS05480 or S9C_RS10630) or (S9C_RS20840 or S9C_RS19925 or S9C_RS10155 or S9C_RS10610 or S9C_RS11435 or S9C_RS05460 or S9C_RS20245 or S9C_RS14950 or S9C_RS13640 or S9C_RS05150 or S9C_RS06790 or S9C_RS19930 or S9C_RS05345 or S9C_RS18965).
- Glycine [extracellular space] + H+ [extracellular space] <-> Glycine [cytosol] + H+ [cytosol]. Glycine Reversible Transport via Proton Symport, encoded by 1157347.3.1501_7.peg.
- Guanine [extracellular space] + H+ [extracellular space] -> Guanine [cytosol] + H+ [cytosol]. guanine transport in via proton symport, no gene assigned.
- H2O [extracellular space] <-> H2O [cytosol]. H2O Transport via Diffusion, no gene assigned.
- ATP [cytosol] + H2O [cytosol] + Protoheme [extracellular space] -> ADP [cytosol] + H+ [cytosol] + Protoheme [cytosol] + phosphate [cytosol]. Heme transport via ABC system (EC 3.6.3.41), no gene assigned.
- ATP [cytosol] + H2O [cytosol] + Hg2+ [cytosol] -> ADP [cytosol] + H+ [cytosol] + Hg2+ [extracellular space] + phosphate [cytosol]. Mercury (Hg+2) ABC transporter, encoded by S9C_RS13095 or S9C_RS18505 or S9C_RS09930 or S9C_RS10455.
- H+ [extracellular space] + L-histidine [extracellular space] <-> H+ [cytosol] + L-histidine [cytosol]. L-histidine reversible transport via proton symport, no gene assigned.
- 4-Amino-5-hydroxymethyl-2-methylpyrimidine [extracellular space] + ATP [cytosol] + H2O [cytosol] -> 4-Amino-5-hydroxymethyl-2-methylpyrimidine [cytosol] + ADP [cytosol] + H+ [cytosol] + phosphate [cytosol]. Hydroxymethylpyrimidine transport via ABC, encoded by 1157347.3.2324.peg.
- Hypoxanthine [extracellular space] <-> Hypoxanthine [cytosol]. Hypoxanthine Transport, encoded by S9C_RS04625 or S9C_RS11270.
- H+ [extracellular space] + L-isoleucine [extracellular space] <-> H+ [cytosol] + L-isoleucine [cytosol]. L-isoleucine reversible transport via proton symport, encoded by S9C_RS07420.
- H+ [extracellular space] + Lactulose [extracellular space] <-> H+ [cytosol] + Lactulose [cytosol]. Lactulose transport via proton symport, no gene assigned.
- ATP [cytosol] + H2O [cytosol] + Lactose [extracellular space] -> ADP [cytosol] + H+ [cytosol] + Lactose [cytosol] + phosphate [cytosol]. lactose transport via ABC system (import), no gene assigned.
- H+ [extracellular space] + L-leucine [extracellular space] <-> H+ [cytosol] + L-leucine [cytosol]. L-leucine reversible transport via proton symport, encoded by S9C_RS07420.
- H+ [extracellular space] + L-lysine [extracellular space] <-> H+ [cytosol] + L-lysine [cytosol]. L-lysine reversible transport via proton symport, encoded by 1157347.3.665_25.peg.
- H+ [extracellular space] + L-lactate [extracellular space] <-> H+ [cytosol] + L-lactate [cytosol]. L-Lactate Reversible Transport via Proton Symport, no gene assigned.
- ATP [cytosol] + H2O [cytosol] + Maltohexaose [extracellular space] -> ADP [cytosol] + H+ [cytosol] + Maltohexaose [cytosol] + phosphate [cytosol]. maltohexaose transport via ABC system, encoded by S9C_RS12825 or S9C_RS12820 or S9C_RS12830.
- ATP [cytosol] + H2O [cytosol] + maltotriose [extracellular space] -> ADP [cytosol] + H+ [cytosol] + maltotriose [cytosol] + phosphate [cytosol]. Maltotriose transport via ABC system (EC 3.6.3), encoded by S9C_RS12830 and unknown gene and S9C_RS12825 and S9C_RS12820.
- ATP [cytosol] + H2O [cytosol] + Maltose [extracellular space] -> ADP [cytosol] + H+ [cytosol] + Maltose [cytosol] + phosphate [cytosol]. maltose transport via ABC system (EC 3.6.3.19), encoded by (S9C_RS17015 and S9C_RS17010 and S9C_RS17020) or S9C_RS10765 or (S9C_RS12830 and S9C_RS12825 and S9C_RS12820).
- Maltose [extracellular space] + Phosphoenolpyruvate [cytosol] -> Maltose 6-phosphate [cytosol] + Pyruvate [cytosol]. maltose transport via PEP:Pyr PTS, encoded by (S9C_RS06625 or S9C_RS10860) and S9C_RS09705 and unknown gene and (S9C_RS10860 or S9C_RS06625).
- H+ [extracellular space] + L-malate [extracellular space] <-> H+ [cytosol] + L-malate [cytosol]. L-malate reversible transport via proton symport, no gene assigned.
- ATP [cytosol] + H2O [cytosol] + D-Mannose [extracellular space] -> ADP [cytosol] + H+ [cytosol] + D-Mannose [cytosol] + phosphate [cytosol]. mannose transport via ABC transporter, no gene assigned.
- D-Mannose [extracellular space] + Phosphoenolpyruvate [cytosol] -> D-Mannose 6-phosphate [cytosol] + Pyruvate [cytosol]. D-mannose transport via PEP:Pyr PTS, encoded by (S9C_RS15695 or S9C_RS05095 or S9C_RS05950 or S9C_RS06600) or ((S9C_RS15710 or S9C_RS05115 or S9C_RS06590) and unknown gene and S9C_RS09705 and (S9C_RS15705 or S9C_RS21265 or S9C_RS06590 or S9C_RS06585 or S9C_RS08450 or S9C_RS05105) and (S9C_RS05945 or S9C_RS05100 or S9C_RS06595 or S9C_RS15700)).
- ATP [cytosol] + H2O [cytosol] + L-methionyl-L-alanine [extracellular space] -> ADP [cytosol] + H+ [cytosol] + L-methionyl-L-alanine [cytosol] + phosphate [cytosol]. L-methionyl-L-alanine transport via ABC system, encoded by (S9C_RS10635 or S9C_RS05475) or (S9C_RS10625 or S9C_RS05465) or (S9C_RS05480 or S9C_RS10630) or (S9C_RS19925 or S9C_RS20840 or S9C_RS10155 or S9C_RS10610 or S9C_RS11435 or S9C_RS05460 or S9C_RS20245 or S9C_RS14950 or S9C_RS05150 or S9C_RS13640 or S9C_RS19930 or S9C_RS06790 or S9C_RS05345 or S9C_RS18965).
- ATP [cytosol] + H2O [cytosol] + D-Methionine [extracellular space] -> ADP [cytosol] + H+ [cytosol] + D-Methionine [cytosol] + phosphate [cytosol]. D-methionine transport via ABC system, encoded by (S9C_RS16315 or S9C_RS05875 or S9C_RS18075) and (S9C_RS18080 or S9C_RS16320) and unknown gene.
- ATP [cytosol] + H2O [cytosol] + L-Methionine Sulfoxide [extracellular space] -> ADP [cytosol] + H+ [cytosol] + L-Methionine Sulfoxide [cytosol] + phosphate [cytosol]. L-methionine S-oxide transport via ABC system, encoded by (S9C_RS16315 or S9C_RS05875 or S9C_RS18075) and (S9C_RS16320 or S9C_RS18080) and unknown gene.
- ATP [cytosol] + H2O [cytosol] + L-methionine-R-sulfoxide [extracellular space] -> ADP [cytosol] + H+ [cytosol] + L-methionine-R-sulfoxide [cytosol] + phosphate [cytosol]. L-methionine R-oxide transport via ABC system, encoded by unknown gene and (S9C_RS18075 or S9C_RS16315 or S9C_RS05875) and (S9C_RS16320 or S9C_RS18080).
- ATP [cytosol] + H2O [cytosol] + L-methionine [extracellular space] -> ADP [cytosol] + H+ [cytosol] + L-methionine [cytosol] + phosphate [cytosol]. L-methionine transport via ABC system, encoded by 1157347.3.2500_28.peg or 1157347.3.2502_26.peg or 1157347.3.350_23.peg.
- Menaquinone 8 [cytosol] <-> Menaquinone 8 [extracellular space]. Menaquinone Secretion/ Uptake (Menaquinone 8), no gene assigned.
- D-Mannitol [extracellular space] + Phosphoenolpyruvate [cytosol] -> D-Mannitol 1-phosphate [cytosol] + Pyruvate [cytosol]. mannitol transport via PEP:Pyr PTS, encoded by unknown gene and (S9C_RS08205 or S9C_RS08225) and S9C_RS09705 and (S9C_RS08215 or S9C_RS08230) and (S9C_RS08205 or S9C_RS08225).
- ATP [cytosol] + H2O [cytosol] + Mn2+ [extracellular space] -> ADP [cytosol] + H+ [cytosol] + Mn2+ [cytosol] + phosphate [cytosol]. manganese transport via ABC system (EC 3.6.3.35), encoded by (S9C_RS09060 or S9C_RS16295) and (S9C_RS16290 or S9C_RS09055) and unknown gene and (S9C_RS09050 or S9C_RS16285).
- H+ [extracellular space] + Mn2+ [extracellular space] -> H+ [cytosol] + Mn2+ [cytosol]. manganese transport in via proton symport, encoded by S9C_RS15460 or S9C_RS11420.
- Menaquinone 7 [cytosol] -> Menaquinone 7 [extracellular space]. Menaquinone 7 secretion, no gene assigned.
- 5-Methyltetrahydrofolate [cytosol] -> 5-Methyltetrahydrofolate [extracellular space]. Transport of Thf, Extracellular, no gene assigned.
- ATP [cytosol] + H2O [cytosol] + Nicotinate [extracellular space] -> ADP [cytosol] + H+ [cytosol] + Nicotinate [cytosol] + phosphate [cytosol]. Nicotinic acid transport in via ABC transporter, encoded by 1157347.3.1343.peg.
- H+ [extracellular space] + Sodium [cytosol] <-> H+ [cytosol] + Sodium [extracellular space]. Sodium Proton Antiporter (H:Na Is 1:1), encoded by (S9C_RS13925 or S9C_RS07675) or ((S9C_RS07675 or S9C_RS13925) and unknown gene).
- Ammonium [extracellular space] <-> Ammonium [cytosol]. Transport of Ammonium ion (EC 3.2.1.18), no gene assigned.
- NMN [extracellular space] -> NMN [cytosol]. NMN permease, encoded by 1157347.3.1154_8.peg.
- O2 [extracellular space] -> O2 [cytosol]. O2 transport in via diffusion, no gene assigned.
- ATP [cytosol] + H2O [cytosol] + Lead [cytosol] -> ADP [cytosol] + H+ [cytosol] + Lead [extracellular space] + phosphate [cytosol]. Lead (Pb+2) ABC transporter, encoded by S9C_RS18505 or S9C_RS13095 or S9C_RS09930 or S9C_RS10455.
- ATP [cytosol] + H2O [cytosol] + phosphate [extracellular space] -> ADP [cytosol] + H+ [cytosol] + 2 phosphate [cytosol]. phosphate transport via ABC system (EC 3.6.3.27), encoded by S9C_RS14790 and S9C_RS14795 and (S9C_RS14780 or S9C_RS14785) and (S9C_RS14800 or S9C_RS14540).
- H+ [extracellular space] + phosphate [extracellular space] <-> H+ [cytosol] + phosphate [cytosol]. Transport of Orthophosphate (EC 3.2.1.18), encoded by S9C_RS17815.
- ATP [cytosol] + H2O [cytosol] + (R)-Pantothenate [extracellular space] -> ADP [cytosol] + H+ [cytosol] + phosphate [cytosol] + (R)-Pantothenate [cytosol]. Pantothenate transport via ECF transporter, no gene assigned.
- H+ [cytosol] + Diphosphate [cytosol] -> H+ [extracellular space] + Diphosphate [extracellular space]. Diphosphate export via proton symport, encoded by S9C_RS17815.
- ATP [cytosol] + H2O [cytosol] + L-proline [extracellular space] -> ADP [cytosol] + H+ [cytosol] + phosphate [cytosol] + L-proline [cytosol]. L-proline transport via ABC system, encoded by S9C_RS09525 or S9C_RS09530.
- ATP [cytosol] + H2O [cytosol] + Putrescine [extracellular space] -> ADP [cytosol] + H+ [cytosol] + phosphate [cytosol] + Putrescine [cytosol]. Putrescine-ABC transport (EC 3.6.3.31), encoded by unknown gene and (S9C_RS18630 or S9C_RS12210) and unknown gene and (S9C_RS12205 or S9C_RS18620) and unknown gene and (S9C_RS12215 or S9C_RS18615) and (S9C_RS18625 or S9C_RS12200).
- ATP [cytosol] + H2O [cytosol] + Pyridoxamine [extracellular space] -> ADP [cytosol] + H+ [cytosol] + phosphate [cytosol] + Pyridoxamine [cytosol]. Pyridoxamine transport via ECF transporter, no gene assigned.
- ATP [cytosol] + H2O [cytosol] + Pyridoxine [extracellular space] -> ADP [cytosol] + H+ [cytosol] + phosphate [cytosol] + Pyridoxine [cytosol]. Pyridoxine transport via ECF transporter, no gene assigned.
- ATP [cytosol] + H2O [cytosol] + Pyridoxal [extracellular space] -> ADP [cytosol] + H+ [cytosol] + phosphate [cytosol] + Pyridoxal [cytosol]. Pyridoxal transport via ECF transporter, no gene assigned.
- ATP [cytosol] + H2O [cytosol] + Ubiquinone-8 [extracellular space] -> ADP [cytosol] + H+ [cytosol] + phosphate [cytosol] + Ubiquinone-8 [cytosol]. Ubiquinone-8 uptake via ABC transporter, no gene assigned.
- R406 [cytosol] -> R406 [extracellular space]. beta-glucuronidase reaction product export R406, no gene assigned.
- H+ [extracellular space] + R788 (Fostamatinib) [extracellular space] -> H+ [cytosol] + R788 (Fostamatinib) [cytosol]. R788 (Fostamatinib) transport in via proton symport, no gene assigned.
- H+ [extracellular space] + Riboflavin [extracellular space] -> H+ [cytosol] + Riboflavin [cytosol]. riboflavin transport in via proton symport, encoded by S9C_RS13765.
- Riboflavin [extracellular space] <-> Riboflavin [cytosol]. Postulated Transport Reaction, encoded by 1157347.3.1759.peg.
- Phosphoenolpyruvate [cytosol] + Salicin [extracellular space] -> Pyruvate [cytosol] + Salicin 6-phosphate [cytosol]. salicin transport via PEP:Pyr PTS, encoded by (S9C_RS18385 or S9C_RS07555 or S9C_RS14080) and (S9C_RS14080 or S9C_RS18385 or S9C_RS07555) and S9C_RS09705 and unknown gene and (S9C_RS14080 or S9C_RS18385 or S9C_RS07555).
- Phosphoenolpyruvate [cytosol] + D-glucitol [extracellular space] -> Pyruvate [cytosol] + D-Sorbitol 6-phosphate [cytosol]. D sorbitol transport via PEPPyr PTS, encoded by S9C_RS06355 and unknown gene and S9C_RS06365 and S9C_RS06360 and S9C_RS09705.
- H+ [extracellular space] + L-serine [extracellular space] <-> H+ [cytosol] + L-serine [cytosol]. L-serine reversible transport via proton symport, no gene assigned.
- H+ [extracellular space] + sulfate [extracellular space] <-> H+ [cytosol] + sulfate [cytosol]. sulfate transport in via proton symport, encoded by S9C_RS04970 or S9C_RS10680.
- ATP [cytosol] + H2O [cytosol] + Spermidine [extracellular space] -> ADP [cytosol] + H+ [cytosol] + phosphate [cytosol] + Spermidine [cytosol]. spermidine transport via ABC system (EC 3.6.3.31), encoded by (S9C_RS18630 or S9C_RS12210) and unknown genes and (S9C_RS18625 or S9C_RS12200) and unknown gene and (S9C_RS18620 or S9C_RS12205) and (S9C_RS18615 or S9C_RS12215).
- H+ [extracellular space] + Succinate [extracellular space] <-> H+ [cytosol] + Succinate [cytosol]. succinate transport via proton symport, no gene assigned.
- Phosphoenolpyruvate [cytosol] + Sucrose [extracellular space] -> Pyruvate [cytosol] + Sucrose 6-phosphate [cytosol]. sucrose transport via PEP:Pyr PTS (EC 2.7.1.69), encoded by (S9C_RS08910 or S9C_RS17780 or S9C_RS14050) and (S9C_RS08910 or S9C_RS17780 or S9C_RS14050) and S9C_RS09705 and unknown gene.
- 5,6,7,8-Tetrahydrofolate [cytosol] -> 5,6,7,8-Tetrahydrofolate [extracellular space]. Tetrahydrofolate secretion, no gene assigned.
- ATP [cytosol] + H2O [cytosol] + Thiamin [extracellular space] -> ADP [cytosol] + H+ [cytosol] + phosphate [cytosol] + Thiamin [cytosol]. thiamine transport via ABC system, encoded by 1157347.3.216.peg.
- H+ [cytosol] + Thiamin [extracellular space] <-> H+ [extracellular space] + Thiamin [cytosol]. Thiamine Transport in via Proton Antiport, encoded by S9C_RS06220.
- H+ [extracellular space] + L-threonine [extracellular space] <-> H+ [cytosol] + L-threonine [cytosol]. L-threonine reversible transport via proton symport, no gene assigned.
- H+ [extracellular space] + Trimethylamine N-oxide [extracellular space] <-> H+ [cytosol] + Trimethylamine N-oxide [cytosol]. Trimethylamine N-oxide transport via proton symport, reversible, no gene assigned.
- H+ [extracellular space] + trimethylamine [extracellular space] <-> H+ [cytosol] + trimethylamine [cytosol]. Trimethylamine transport via proton symport, reversible, no gene assigned.
- Phosphoenolpyruvate [cytosol] + Trehalose [extracellular space] -> Pyruvate [cytosol] + alpha,alpha-Trehalose 6-phosphate [cytosol]. trehalose transport via PEP:Pyr PTS (EC 2.7.1.69), encoded by unknown gene and S9C_RS16970 and S9C_RS09705 and S9C_RS16970.
- H+ [extracellular space] + L-tryptophan [extracellular space] <-> H+ [cytosol] + L-tryptophan [cytosol]. L-tryptophan reversible transport via proton symport, no gene assigned.
- H+ [extracellular space] + Tyramine [extracellular space] <-> H+ [cytosol] + Tyramine [cytosol]. Tyramine transport in via proton symport reversible, no gene assigned.
- H+ [extracellular space] + L-tyrosine [extracellular space] <-> H+ [cytosol] + L-tyrosine [cytosol]. L-tyrosine reversible transport via proton symport, encoded by 1157347.3.1053.peg.
- H+ [extracellular space] + uracil [extracellular space] -> H+ [cytosol] + uracil [cytosol]. uracil transport in via proton symport, encoded by S9C_RS06220 or S9C_RS14615.
- H+ [extracellular space] + L-valine [extracellular space] <-> H+ [cytosol] + L-valine [cytosol]. L-valine reversible transport via proton symport, encoded by S9C_RS07420.
- H+ [extracellular space] + Xanthine [extracellular space] -> H+ [cytosol] + Xanthine [cytosol]. xanthine transport in via proton symport, encoded by 1157347.3.2647.peg.
- ATP [cytosol] + H2O [cytosol] + Zinc [extracellular space] -> ADP [cytosol] + H+ [cytosol] + phosphate [cytosol] + Zinc [cytosol]. zinc transport via ABC system (EC 3.6.3.5), encoded by S9C_RS06760 and S9C_RS06770 and S9C_RS06765.
- L-glutamate [extracellular space] + Sodium [extracellular space] -> L-glutamate [cytosol] + Sodium [cytosol]. Major Facilitator (Mfs) Tcdb:2.A.18.6.3, encoded by S9C_RS08115.
- Chloride [extracellular space] <-> Chloride [cytosol]. Major Facilitator(MFS) TCDB:2.A.1.14.6, encoded by S9C_RS04985.
- 7-Aminoclonazepam [extracellular space] <-> 7-Aminoclonazepam [cytosol]. 7-Aminoclonazepam transport, reversible, hypothetical reaction, no gene assigned.
- 7-Amino Nitrozepam [extracellular space] <-> 7-Amino Nitrozepam [cytosol]. 7-Amino Nitrozepam transport, reversible, hypothetical reaction, no gene assigned.
- Chloramphenicol [extracellular space] <-> Chloramphenicol [cytosol]. Chloramphenicol transport, reversible, hypothetical reaction, no gene assigned.
- Clonazepam [extracellular space] <-> Clonazepam [cytosol]. Clonazepam transport, reversible, hypothetical reaction, no gene assigned.
- Nitrosochloramphenicol [extracellular space] <-> Nitrosochloramphenicol [cytosol]. Nitrosochloramphenicol transport, reversible, hypothetical reaction, no gene assigned.
- Nitrazepam, Benzalin, Neozepam [extracellular space] <-> Nitrazepam, Benzalin, Neozepam [cytosol]. Nitrazepam transport, reversible, hypothetical reaction, no gene assigned.
- ATP [cytosol] + Cu2+ [extracellular space] + H2O [cytosol] -> ADP [cytosol] + Cu2+ [cytosol] + H+ [cytosol] + phosphate [cytosol]. Copper transport via ABC system (EC 3.6.3.4), encoded by S9C_RS18505 or S9C_RS07685 or S9C_RS13095 or S9C_RS09930 or S9C_RS10455.
- ATP [cytosol] + Cu2+ [cytosol] + H2O [cytosol] -> ADP [cytosol] + Cu2+ [extracellular space] + H+ [cytosol] + phosphate [cytosol]. Copper export via ATPase (EC 3.6.3, 3.6.3.4), encoded by S9C_RS10455 or S9C_RS13095 or S9C_RS07685 or S9C_RS18505 or S9C_RS09930.
- ATP [cytosol] + H2O [cytosol] + potassium [extracellular space] -> ADP [cytosol] + H+ [extracellular space] + potassium [cytosol] + phosphate [cytosol]. H+/K+ Gastric/Non-Gastric P-ATPase And ABC ATPase (EC 3.6.3.10, 3.6.3.12), encoded by S9C_RS09005 or S9C_RS09000 or S9C_RS09010.
- potassium [extracellular space] <-> potassium [cytosol]. potassium transport via uniport reversible (facilitated diffusion), no gene assigned.
- H+ [extracellular space] + potassium [cytosol] -> H+ [cytosol] + potassium [extracellular space]. potassium proton antiporter irreversible, encoded by S9C_RS07670 or S9C_RS04200.
- potassium [cytosol] + Ammonium [extracellular space] -> potassium [extracellular space] + Ammonium [cytosol]. ammonium transport out via K+ antiport, encoded by S9C_RS08900.
- ATP [cytosol] + H2O [cytosol] + magnesium [extracellular space] -> ADP [cytosol] + H+ [cytosol] + magnesium [cytosol] + phosphate [cytosol]. magnesium transport via ABC system (EC 3.6.3.2), no gene assigned.
- magnesium [cytosol] <-> magnesium [extracellular space]. magnesium transport in/out via permease (no H+), encoded by S9C_RS10995.
- ATP [cytosol] + H2O [cytosol] + D-ribose [cytosol] -> ADP [cytosol] + H+ [cytosol] + phosphate [cytosol] + D-ribose [extracellular space]. D-ribose transport out via ABC system, encoded by unknown genes and S9C_RS04765 and unknown gene.
- ATP [cytosol] + H2O [cytosol] + D-ribose [extracellular space] -> ADP [cytosol] + H+ [cytosol] + phosphate [cytosol] + D-ribose [cytosol]. D-ribose transport via ABC system (EC 3.6.3.17), encoded by (unknown gene and S9C_RS04765 and unknown genes or S9C_RS04760.

Subsystem: Transport, extracellular